Lachnobacterium_bovis_C6A12_[LacbovC6A12_FD]-draft (thh32/MiMiC2): L-lysine biosynthesis II
Organism: Lachnobacterium bovis C6A12
7 reactions and 5 genes.

reaction | equation | compartment | EC | gene rule | PMID
ATP:L-aspartate 4-phosphotransferase | ATP + L-Aspartate <=> ADP + 4-Phospho-L-aspartate | cytosol | 2.7.2.4 | - | -
L-Aspartate-4-semialdehyde:NADP+ oxidoreductase (phosphorylating) | Phosphate + NADP + L-Aspartate4-semialdehyde <=> H+ + NADPH + 4-Phospho-L-aspartate | cytosol | 1.2.1.11 | scaffold00002_252605_251553 | -
L-Aspartate-4-semialdehyde hydro-lyase (adding pyruvate and cyclizing) | Pyruvate + L-Aspartate4-semialdehyde => H2O + H+ + (2S,4S)-4-Hydroxy-2,3,4,5-tetrahydrodipicolinate | cytosol | 4.3.3.7, 4.2.1.52 | scaffold00005_28726_29592 or scaffold00006_84433_85284 | -
2,3,4,5-Tetrahydrodipicolinate:NAD+ oxidoreductase | H+ + NADH + (2S,4S)-4-Hydroxy-2,3,4,5-tetrahydrodipicolinate => H2O + NAD + tetrahydrodipicolinate | cytosol | 1.17.1.8, 1.3.1.26 | - | -
2,3,4,5-Tetrahydrodipicolinate:NADP+ oxidoreductase | H+ + NADPH + (2S,4S)-4-Hydroxy-2,3,4,5-tetrahydrodipicolinate => H2O + NADP + tetrahydrodipicolinate | cytosol | 1.17.1.8, 1.3.1.26 | - | -
LL-2,6-Diaminoheptanedioate 2-epimerase | LL-2,6-Diaminopimelate <=> meso-2,6-Diaminopimelate | cytosol | 5.1.1.7 | scaffold00006_82065_82889 | -
meso-2,6-diaminoheptanedioate carboxy-lyase (L-lysine-forming) | H+ + meso-2,6-Diaminopimelate => CO2 + L-Lysine | cytosol | 4.1.1.20 | scaffold00005_173330_174514 | -

Genes: scaffold00005_173330_174514, scaffold00002_252605_251553, scaffold00005_28726_29592, scaffold00006_84433_85284, scaffold00006_82065_82889